One subsystem of metaCycRxns (SysBioChalmers/RAVEN), a genome-scale metabolic model of an organism or community that the file does not name: 3 reactions.

reaction | equation | compartment | EC | gene rule | PMID
RXN-5921 | Carnitine + NADH-P-OR-NOP + O2 + H+ -> (3R)-3-hydroxy-4-oxobutanoate + NAD(P)+ + (CH3)3N + H2O | several | 1.14.13.239 | - | -
RXN-6002 | (3R)-3-hydroxy-4-oxobutanoate + NADP + H2O -> L-Malate + NADPH + 2 H+ | several | 1.2.1.4 | - | -
(S)-Malate:NADP+ oxidoreductase(oxaloacetate-decarboxylating) | L-Malate + NAD -> CO2 + NADH + Pyruvate | several | 1.1.1.38 | - | -

Subsystem: L-carnitine degradation III